One subsystem of AGORA2 Streptococcus pneumoniae GA49542, a genome-scale metabolic model of Streptococcus pneumoniae GA49542, version 2.01: 51 reactions and 20 genes.

1. CDP-glycerol polyglycerophosphate glycerophosphotransferase
   N-Acetyl-beta-D-mannosaminyl-1,4-N-acetyl-D- glucosaminyldiphosphoundecaprenol + 45 CDPglycerol <-> 45 CMP + 45 proton + Prenol-45n teichoic acid  (cytosol)

2. D-alanine-polyphosphoribitol ligase
   45 D-alanine + 45 ATP + Prenol-45n teichoic acid -> 45 AMP + 45 Water + 45 Diphosphate + Prenol-45n teichoic acid-alanine substituted  (cytosol)
   Genes: CN72_RS13775 and CN72_RS13790 and CN72_RS13780 and CN72_RS13785

3. Teichoic acid D-alanine substituted export
   Peptidoglycan polymer (n-1 subunits) + Prenol-45n teichoic acid-alanine substituted <-> glycerol teichoic acid (n=45), linked, D-ala substituted + Undecaprenyl phosphate  (cytosol)

4. UDP-N-acetylglucosamine:undecaprenylphosphate N-acetylglucosamine -1-phosphate transferase, EC 2.7.8.33
   UDP-N-acetyl-alpha-D-glucosamine(2-) + Undecaprenyl phosphate -> UMP + Undecaprenyl diphospho N-acetyl-glucosamine  (cytosol)

5. Minor teichoic acid synthesis (n=30)
   Water + 30 UDP-N-acetyl-D-galactosamine(2-) + 30 UDPglucose <-> minor teichoic acid (acetylgalactosamine glucose phosphate, n=30) + 30 UDP + 30 UMP  (cytosol)

6. phospho-N-acetylmuramoyl-pentapeptide-transferase (gamma-glutamate), EC 2.7.8.13
   UDP-N-acetylmuramoyl-L-alanyl-gamma-D-glutamyl-L-lysyl-D-alanyl-D-alanine + Undecaprenyl phosphate -> Undecaprenyl-diphospho-N-acetylmuramoyl-L-alanyl-gamma-D-glutamyl-L-lysyl-D-alanyl-D-alanine + UMP  (cytosol)
   Genes: CN72_RS04825

7. UDP-N-acetylglucosamine-N-acetylmuramyl-(pentapeptide)pyrophosphoryl-undecaprenol N-acetylglucosamine transferase, EC 2.4.1.227
   Undecaprenyl-diphospho-N-acetylmuramoyl-L-alanyl-gamma-D-glutamyl-L-lysyl-D-alanyl-D-alanine + UDP-N-acetyl-alpha-D-glucosamine(2-) -> proton + Undecaprenyl-diphospho-N-acetylmuramoyl-(N-acetylglucosamine)-L-alanyl-gamma-D-glutamyl-L-lysyl-D-alanyl-D-alanine + UDP  (cytosol)
   Genes: CN72_RS06405

8. glutamine synthetase (uaaGgla), EC 6.3.1.2
   ATP + Ammonium + Undecaprenyl-diphospho-N-acetylmuramoyl-(N-acetylglucosamine)-L-alanyl-gamma-D-glutamyl-L-lysyl-D-alanyl-D-alanine -> ADP + proton + hydrogenphosphate + Undecaprenyl-diphospho-N-acetylmuramoyl-(N-acetylglucosamine)-L-alanyl-D-isoglutaminyl-L-lysyl-D-alanyl-D-alanine  (cytosol)
   Genes: CN72_RS05540

9. phospho-N-acetylmuramoyl-pentapeptide-transferase (meso-2,6-diaminopimelate), EC 2.7.8.13
   Undecaprenyl phosphate + UDP-N-acetylmuramoyl-L-alanyl-D-glutamyl-meso-2,6-diaminopimeloyl-D-alanyl-D-alanine -> Undecaprenyl-diphospho-N-acetylmuramoyl-L-alanyl-D-glutamyl-meso-2,6-diaminopimeloyl-D-alanyl-D-alanine + UMP  (cytosol)
   Genes: CN72_RS04825

10. UDP-N-acetylglucosamine-N-acetylmuramyl-(pentapeptide)pyrophosphoryl-undecaprenol N-acetylglucosamine transferase, EC 2.4.1.227
   UDP-N-acetyl-alpha-D-glucosamine(2-) + Undecaprenyl-diphospho-N-acetylmuramoyl-L-alanyl-D-glutamyl-meso-2,6-diaminopimeloyl-D-alanyl-D-alanine -> proton + Undecaprenyl-diphospho-N-acetylmuramoyl-(N-acetylglucosamine)-L-ala-D-glu-meso-2,6-diaminopimeloyl-D-ala-D-ala + UDP  (cytosol)
   Genes: CN72_RS06405

11. glutamine synthetase (uaagmda), EC 6.3.1.2
   ATP + Ammonium + Undecaprenyl-diphospho-N-acetylmuramoyl-(N-acetylglucosamine)-L-ala-D-glu-meso-2,6-diaminopimeloyl-D-ala-D-ala -> ADP + proton + hydrogenphosphate + Undecaprenyl-diphospho-N-acetylmuramoyl-(N-acetylglucosamine)-L-alanyl-D-glutaminyl-meso-2,6-diaminopimeloyl-D-alanyl-D-alanine  (cytosol)
   Genes: CN72_RS05540

12. Peptidoglycan subunit synthesis
   Peptidoglycan polymer (n-1 subunits) + proton + Undecaprenyl-diphospho-N-acetylmuramoyl-(N-acetylglucosamine)-L-ala-D-glu-meso-2,6-diaminopimeloyl-D-ala-D-ala -> Peptidoglycan polymer (n subunits) + Carbon dioxide + Undecaprenyl diphosphate  (cytosol)
   Genes: CN72_RS12905 or CN72_RS13410 or CN72_RS04975

13. undecaprenyl-diphosphatase, EC 3.6.1.27
   Water + Undecaprenyl diphosphate -> proton + hydrogenphosphate + Undecaprenyl phosphate  (cytosol)
   Genes: CN72_RS05340

14. Teichoic acid glucose substituted export
   Peptidoglycan polymer (n-1 subunits) + Prenol-45n teichoic acid-glucose substituted <-> glycerol teichoic acid (n=45), linked, glucose substituted + Undecaprenyl phosphate  (cytosol)

15. Teichoic acid unsubstituted export
   Peptidoglycan polymer (n-1 subunits) + Prenol-45n teichoic acid <-> glycerol teichoic acid (n=45), linked, unsubstituted + Undecaprenyl phosphate  (cytosol)

16. Polyglycerol-phosphate alpha-glucosyltransferase
   Prenol-45n teichoic acid + 45 UDPglucose <-> 45 proton + Prenol-45n teichoic acid-glucose substituted + 45 UDP  (cytosol)

17. glucosamine-1-phosphate N-acetyltransferase, EC 2.3.1.157
   Acetyl-CoA + D-Glucosamine 1-phosphate -> N-Acetyl-D-glucosamine 1-phosphate + Coenzyme A + proton  (cytosol)
   Genes: 760855.3.936_5_4.peg

18. glutamine synthetase (uaaAgld), EC 6.3.1.2
   ATP + Ammonium + Undecaprenyl-diphospho-N-acetylmuramoyl-(N-acetylglucosamine)-L-alanyl-D-glutamyl-L-lysyl-D-alanyl-D-alanine -> ADP + proton + hydrogenphosphate + Undecaprenyl-diphospho-N-acetylmuramoyl-(N-acetylglucosamine)-L-alanyl-D-glutaminyl-L-lysyl-D-alanyl-D-alanine  (cytosol)
   Genes: CN72_RS05540

19. Hexadecanoyl(palmitoyl)-glycerol-3-phosphate O-acyltransferase
   Glycerol 3-phosphate + fa6coa,Iso-C16:0 CoA Isohexadecanoyl-CoA <-> 1-hexadecanoyl-sn-glycerol 3-phosphate + Coenzyme A  (cytosol)
   Genes: CN72_RS03460 and CN72_RS07130

20. isoheptadecanoyl-UDP-glucosyltransferase (monoglucosyl)
   1,2-Diisoheptadecanoyl-sn-glycerol + UDPglucose <-> proton + Monoglucosyl-1,2 diisoheptadecanoylglycerol + UDP  (cytosol)

21. isoheptadecanoyl-UDP-glucosyltransferase (diglucosyl)
   Monoglucosyl-1,2 diisoheptadecanoylglycerol + UDPglucose <-> Diglucosyl-1,2 diisoheptadecanoylglycerol + proton + UDP  (cytosol)

22. isoheptadecanoyl-lipoteichoic acid synthesis (n=24), linked, unsubstituted, EC 2.7.8.12
   24 CDPglycerol + Diglucosyl-1,2 diisoheptadecanoylglycerol <-> 24 CMP + 24 proton + Isoheptadecanoyllipoteichoic acid (n=24), linked, unsubstituted  (cytosol)

23. Isoheptadecanoyl-lipoteichoic acid synthesis n=24 linked glucose substituted
   Isoheptadecanoyllipoteichoic acid (n=24), linked, unsubstituted + 24 UDPglucose <-> 24 proton + Isoheptadecanoyllipoteichoic acid (n=24), linked, glucose substituted + 24 UDP  (cytosol)

24. Isoheptadecanoyl-lipoteichoic acid synthesis n=24 unlinked D-alanine substituted
   24 D-alanine + 24 ATP + Isoheptadecanoyllipoteichoic acid (n=24), linked, unsubstituted -> 24 AMP + 24 Water + Isoheptadecanoyllipoteichoic acid (n=24), linked, D-alanine substituted + 24 Diphosphate  (cytosol)
   Genes: CN72_RS13775

25. isoheptadecanoyl-lipoteichoic acid synthesis (n=24), linked, N-acetylglucosamine substituted, EC 2.7.8.-
   Isoheptadecanoyllipoteichoic acid (n=24), linked, unsubstituted + 24 UDP-N-acetyl-alpha-D-glucosamine(2-) <-> 24 proton + Isoheptadecanoyllipoteichoic acid (n=24), linked, N-acetyl-D-glucosamine + 24 UDP  (cytosol)

26. phosphoglucosamine mutase, EC 5.4.2.10
   D-Glucosamine 1-phosphate <-> D-Glucosamine 6-phosphate  (cytosol)
   Genes: 760855.3.1476_3.peg

27. Stearoyl-glycerol-3-phosphate O-acyltransferase
   Glycerol 3-phosphate + Stearoyl-CoA (n-C18:0CoA) -> 1-octadecanoyl-sn-glycerol 3-phosphate + Coenzyme A  (cytosol)
   Genes: CN72_RS03460 and CN72_RS07130

28. Stearoyl-UDP-glucosyltransferase monoglucosyl
   1,2-Diacyl-sn-glycerol (dioctadecanoyl, n-C18:0) + UDPglucose -> proton + Monoglucosyl-1,2 distearoylglycerol + UDP  (cytosol)

29. Stearoyl-UDP-glucosyltransferase diglucosyl
   Monoglucosyl-1,2 distearoylglycerol + UDPglucose -> Diglucosyl-1,2 distearoylglycerol + proton + UDP  (cytosol)

30. stearoyl-lipoteichoic acid synthesis (n=24), linked, unsubstituted, EC 2.7.8.12
   24 CDPglycerol + Diglucosyl-1,2 distearoylglycerol <-> 24 CMP + 24 proton + Stearoyllipoteichoic acid (n=24), linked, unsubstituted  (cytosol)

31. Stearoyl-lipoteichoic acsd synthesis n=24 linked glucose substituted
   Stearoyllipoteichoic acid (n=24), linked, unsubstituted + 24 UDPglucose <-> 24 proton + Stearoyllipoteichoic acid (n=24), linked, glucose substituted + 24 UDP  (cytosol)

32. Stearoyl-lipoteichoic acid synthesis n=24 unlinked D-alanine substituted
   24 D-alanine + 24 ATP + Stearoyllipoteichoic acid (n=24), linked, unsubstituted -> 24 AMP + 24 Water + 24 Diphosphate + Stearoyllipoteichoic acid (n=24), linked, D-alanine substituted  (cytosol)
   Genes: CN72_RS13775

33. stearoyl-lipoteichoic acid synthesis (n=24), linked, N-acetylglucosamine substituted, EC 2.7.8.-
   Stearoyllipoteichoic acid (n=24), linked, unsubstituted + 24 UDP-N-acetyl-alpha-D-glucosamine(2-) <-> 24 proton + Stearoyllipoteichoic acid (n=24), linked, N-acetyl-D-glucosamine + 24 UDP  (cytosol)

34. Tetradecanoyl-CoA(myristoyl)-glycerol-3-phosphate O-acyltransferase
   Glycerol 3-phosphate + Tetradecanoyl-CoA (n-C14:0CoA) <-> 1-tetradecanoyl-sn-glycerol 3-phosphate + Coenzyme A  (cytosol)
   Genes: CN72_RS07130 and CN72_RS03460

35. anteisoheptadecanoyl-lipoteichoic acid synthesis (n=24), linked, unsubstituted, EC 2.7.8.12
   24 CDPglycerol + Diglucosyl-1,2 dianteisoheptadecanoylglycerol <-> Anteisoheptadecanoyllipoteichoic acid (n=24), linked, unsubstituted + 24 CMP + 24 proton  (cytosol)

36. Anteisoheptadecanoyl-lipoteichoic acid synthesis n=24 linked glucose substituted
   Anteisoheptadecanoyllipoteichoic acid (n=24), linked, unsubstituted + 24 UDPglucose <-> Anteisoheptadecanoyllipoteichoic acid (n=24), linked, glucose substituted + 24 proton + 24 UDP  (cytosol)

37. Anteisoheptadecanoyl-lipoteichoic acid synthesis n=24 unlinked D-alanine substituted
   Anteisoheptadecanoyllipoteichoic acid (n=24), linked, unsubstituted + 24 D-alanine + 24 ATP -> Anteisoheptadecanoyllipoteichoic acid (n=24), linked, D-alanine substituted + 24 AMP + 24 Water + 24 Diphosphate  (cytosol)
   Genes: CN72_RS13775

38. anteisoheptadecanoyl-lipoteichoic acid synthesis (n=24), linked, N-acetylglucosamine substituted, EC 2.7.8.-
   Anteisoheptadecanoyllipoteichoic acid (n=24), linked, unsubstituted + 24 UDP-N-acetyl-alpha-D-glucosamine(2-) <-> Anteisoheptadecanoyllipoteichoic acid (n=24), linked, N-acetyl-D-glucosamine + 24 proton + 24 UDP  (cytosol)

39. Myristoyl-lipoteichoic acid synthesis n=24 unlinked D-alanine substituted
   24 D-alanine + 24 ATP + Myristoyllipoteichoic acid (n=24), linked, unsubstituted -> 24 AMP + 24 Water + Myristoyllipoteichoic acid (n=24), linked, D-alanine substituted + 24 Diphosphate  (cytosol)
   Genes: CN72_RS13775

40. Palmitoyl-lipoteichoic acid synthesis n=24 unlinked D-alanine substituted
   24 D-alanine + 24 ATP + Palmitoyllipoteichoic acid (n=24), linked, unsubstituted -> 24 AMP + 24 Water + Palmitoyllipoteichoic acid (n=24), linked, D-alanine substituted + 24 Diphosphate  (cytosol)
   Genes: CN72_RS13775

41. Anteisopentadecanoyl-lipoteichoic acid synthesis n=24 unlinked D-alanine substituted
   Anteisopentadecanoyllipoteichoic acid (n=24), linked, unsubstituted + 24 D-alanine + 24 ATP -> Anteisopentadecanoyllipoteichoic acid (n=24), linked, D-alanine substituted + 24 AMP + 24 Water + 24 Diphosphate  (cytosol)
   Genes: CN72_RS13775

42. Isotetradecanoyl-lipoteichoic acid synthesis n=24 unlinked D-alanine substituted
   24 D-alanine + 24 ATP + Isotetradecanoyllipoteichoic acid (n=24), linked, unsubstituted -> 24 AMP + 24 Water + Isotetradecanoyllipoteichoic acid (n=24), linked, D-alanine substituted + 24 Diphosphate  (cytosol)
   Genes: CN72_RS13775

43. Isopentadecanoyl-lipoteichoic acid synthesis n=24 unlinked D-alanine substituted
   24 D-alanine + 24 ATP + Isopentadecanoyllipoteichoic acid (n=24), linked, unsubstituted -> 24 AMP + 24 Water + Isopentadecanoyllipoteichoic acid (n=24), linked, D-alanine substituted + 24 Diphosphate  (cytosol)
   Genes: CN72_RS13775

44. Isohexadecanoyl-lipoteichoic acid synthesis n=24 unlinked D-alanine substituted
   24 D-alanine + 24 ATP + Isohexadecanoyllipoteichoic acid (n=24), linked, unsubstituted -> 24 AMP + 24 Water + Isohexadecanoyllipoteichoic acid (n=24), linked, D-alanine substituted + 24 Diphosphate  (cytosol)
   Genes: CN72_RS13775

45. UDP-N-acetylenolpyruvoylglucosamine reductase, EC 1.1.1.158
   proton + Nicotinamide adenine dinucleotide phosphate - reduced + UDP-N-acetyl-3-O-(1-carboxyvinyl)-D-glucosamine -> Nicotinamide adenine dinucleotide phosphate + UDP-N-acetylmuramate  (cytosol)
   Genes: CN72_RS09570

46. UDP-N-acetylmuramoyl-L-alanine synthetase, EC 6.3.2.8
   L-alanine + ATP + UDP-N-acetylmuramate -> ADP + proton + hydrogenphosphate + UDP-N-acetylmuramoyl-L-alanine  (cytosol)
   Genes: CN72_RS10160

47. UDP-N-acetylmuramoyl-L-alanyl-D-glutamate synthetase, EC 6.3.2.9
   ATP + D-Glutamate + UDP-N-acetylmuramoyl-L-alanine -> ADP + proton + hydrogenphosphate + UDP-N-acetylmuramoyl-L-alanyl-D-glutamate  (cytosol)
   Genes: CN72_RS06400

48. UDP-N-acetylmuramoyl-L-alanyl-D-glutamyl-meso-2,6-diaminopimelate synthetase, EC 6.3.2.13
   meso-2,6-Diaminoheptanedioate + ATP + UDP-N-acetylmuramoyl-L-alanyl-D-glutamate -> ADP + proton + hydrogenphosphate + UDP-N-acetylmuramoyl-L-alanyl-D-gamma-glutamyl-meso-2,6-diaminopimelate  (cytosol)

49. UDP-N-acetylmuramoyl-L-alanyl-D-glutamyl-meso-2,6-diaminopimeloyl-D-alanyl-D-alanine synthetase, EC 6.3.2.15
   D-Alanyl-D-alanine + ATP + UDP-N-acetylmuramoyl-L-alanyl-D-gamma-glutamyl-meso-2,6-diaminopimelate -> ADP + proton + hydrogenphosphate + UDP-N-acetylmuramoyl-L-alanyl-D-glutamyl-meso-2,6-diaminopimeloyl-D-alanyl-D-alanine  (cytosol)

50. Undecaprenyl diphosphate synthase, EC 2.5.1.31
   Farnesyl diphosphate + 8 Isopentenyl diphosphate -> 8 Diphosphate + Undecaprenyl diphosphate  (cytosol)
   Genes: CN72_RS04515

51. URFGTT, EC 2.1.1.-
   2-Octaprenyl-6-methoxy-1,4-benzoquinone + S-Adenosyl-L-methionine -> 2-Octaprenyl-3-methyl-6-methoxy-1,4-benzoquinone + S-Adenosyl-L-homocysteine + proton  (cytosol)
   Genes: 760855.3.1546_13.peg

Subsystem: Cell wall biosynthesis